Biosynthesis of nucleotide sugars - Methylobacillus flagellatus
KEGG pathway mfa01250
Organism: Methylobacillus flagellatus (Prokaryotes > Bacteria > Betaproteobacteria > Methylobacillus)
Derived from the reference map by orthology, which does not show that the pathway is active here.
Class: Pathway map

## UDP-MurNAc biosynthesis, Fru-6P => UDP-MurNAc (module M00995, complete in this genome)
Step 1: D-Fructose 6-phosphate => D-Glucosamine 6-phosphate. L-Glutamine + D-Fructose 6-phosphate <=> L-Glutamate + D-Glucosamine 6-phosphate (R00768, EC 2.6.1.16). Catalysed by glutamine---fructose-6-phosphate transaminase (isomerizing): Mfla_2741.
Step 2: D-Glucosamine 6-phosphate => alpha-D-Glucosamine 1-phosphate. alpha-D-Glucosamine 1-phosphate <=> D-Glucosamine 6-phosphate (R02060, EC 5.4.2.10). Catalysed by phosphoglucosamine mutase: Mfla_0785.
Step 3: alpha-D-Glucosamine 1-phosphate => N-Acetyl-alpha-D-glucosamine 1-phosphate. Acetyl-CoA + alpha-D-Glucosamine 1-phosphate <=> CoA + N-Acetyl-alpha-D-glucosamine 1-phosphate (R05332, EC 2.3.1.157). Catalysed by bifunctional UDP-N-acetylglucosamine pyrophosphorylase / glucosamine-1-phosphate N-acetyltransferase: Mfla_2742.
Step 4: N-Acetyl-alpha-D-glucosamine 1-phosphate => UDP-N-acetyl-alpha-D-glucosamine. UTP + N-Acetyl-alpha-D-glucosamine 1-phosphate <=> Diphosphate + UDP-N-acetyl-alpha-D-glucosamine (R00416, EC 2.7.7.23). Catalysed by bifunctional UDP-N-acetylglucosamine pyrophosphorylase / glucosamine-1-phosphate N-acetyltransferase: Mfla_2742.
Step 5: UDP-N-acetyl-alpha-D-glucosamine => UDP-N-acetyl-3-(1-carboxyvinyl)-D-glucosamine. Phosphoenolpyruvate + UDP-N-acetyl-alpha-D-glucosamine <=> UDP-N-acetyl-3-(1-carboxyvinyl)-D-glucosamine + Orthophosphate (R00660, EC 2.5.1.7). Catalysed by UDP-N-acetylglucosamine 1-carboxyvinyltransferase: Mfla_0246.
Step 6: UDP-N-acetyl-3-(1-carboxyvinyl)-D-glucosamine => UDP-N-acetylmuramate. UDP-N-acetylmuramate + NAD+ <=> UDP-N-acetyl-3-(1-carboxyvinyl)-D-glucosamine + NADH + H+ (R03191, EC 1.3.1.98). Catalysed by UDP-N-acetylmuramate dehydrogenase: Mfla_2267. Alternatively: UDP-N-acetylmuramate + NADP+ <=> UDP-N-acetyl-3-(1-carboxyvinyl)-D-glucosamine + NADPH + H+ (R03192, EC 1.3.1.98). Catalysed by UDP-N-acetylmuramate dehydrogenase: Mfla_2267.

## ADP-LDmanHep biosynthesis, sedoheptulose-7P => ADP-LDmanHep (module M00064, complete in this genome)
Step 1: Sedoheptulose 7-phosphate <=> D-glycero-beta-D-manno-Heptose 7-phosphate (R05645, EC 5.3.1.28). Catalysed by D-sedoheptulose 7-phosphate isomerase: Mfla_0770, Mfla_2284.
Step 2: D-glycero-beta-D-manno-Heptose 7-phosphate => D-glycero-beta-D-manno-Heptose 1,7-bisphosphate. ATP + D-glycero-beta-D-manno-Heptose 7-phosphate <=> ADP + D-glycero-beta-D-manno-Heptose 1,7-bisphosphate (R05646, EC 2.7.1.167). Catalysed by D-beta-D-heptose 7-phosphate kinase / D-beta-D-heptose 1-phosphate adenosyltransferase: Mfla_0769.
Step 3: D-glycero-beta-D-manno-Heptose 1,7-bisphosphate => D-glycero-beta-D-manno-Heptose 1-phosphate. D-glycero-beta-D-manno-Heptose 1,7-bisphosphate + H2O <=> D-glycero-beta-D-manno-Heptose 1-phosphate + Orthophosphate (R05647, EC 3.1.3.82). Catalysed by D-glycero-D-manno-heptose 1,7-bisphosphate phosphatase: Mfla_0643.
Step 4: D-glycero-beta-D-manno-Heptose 1-phosphate => ADP-D-glycero-beta-D-manno-heptose. ATP + D-glycero-beta-D-manno-Heptose 1-phosphate <=> Diphosphate + ADP-D-glycero-beta-D-manno-heptose (R05644, EC 2.7.7.70). Catalysed by D-beta-D-heptose 7-phosphate kinase / D-beta-D-heptose 1-phosphate adenosyltransferase: Mfla_0769.
Step 5: ADP-D-glycero-beta-D-manno-heptose <=> ADP-L-glycero-beta-D-manno-heptose (R05176, EC 5.1.3.20). Catalysed by ADP-L-glycero-D-manno-heptose 6-epimerase: Mfla_0771.

## CMP-KDO biosynthesis, ribulose-5P => CMP-KDO (module M00063, complete in this genome)
Step 1: D-Ribulose 5-phosphate => D-Arabinose 5-phosphate. D-Arabinose 5-phosphate <=> D-Ribulose 5-phosphate (R01530, EC 5.3.1.13). Catalysed by arabinose-5-phosphate isomerase: Mfla_0137.
Step 2: D-Arabinose 5-phosphate => 3-Deoxy-D-manno-octulosonate 8-phosphate. 3-Deoxy-D-manno-octulosonate 8-phosphate + Orthophosphate <=> Phosphoenolpyruvate + D-Arabinose 5-phosphate + H2O (R03254, EC 2.5.1.55). Catalysed by 2-dehydro-3-deoxyphosphooctonate aldolase (KDO 8-P synthase): Mfla_1910.
Step 3: 3-Deoxy-D-manno-octulosonate 8-phosphate => 3-Deoxy-D-manno-octulosonate. 3-Deoxy-D-manno-octulosonate 8-phosphate + H2O <=> 3-Deoxy-D-manno-octulosonate + Orthophosphate (R03350, EC 3.1.3.45). Catalysed by 3-deoxy-D-manno-octulosonate 8-phosphate phosphatase (KDO 8-P phosphatase): Mfla_0138.
Step 4: 3-Deoxy-D-manno-octulosonate => CMP-3-deoxy-D-manno-octulosonate. CTP + 3-Deoxy-D-manno-octulosonate <=> Diphosphate + CMP-3-deoxy-D-manno-octulosonate (R03351, EC 2.7.7.38). Catalysed by 3-deoxy-manno-octulosonate cytidylyltransferase (CMP-KDO synthetase): Mfla_2087.

## dTDP-L-Rha biosynthesis, Glc-1P => dTDP-L-Rha (module M00793, complete in this genome)
Step 1: D-Glucose 1-phosphate => dTDP-glucose. dTTP + D-Glucose 1-phosphate <=> Diphosphate + dTDP-glucose (R02328, EC 2.7.7.24). Catalysed by glucose-1-phosphate thymidylyltransferase: Mfla_2009.
Step 2: dTDP-glucose => dTDP-4-oxo-6-deoxy-D-glucose. dTDP-glucose <=> dTDP-4-oxo-6-deoxy-D-glucose + H2O (R06513, EC 4.2.1.46). Catalysed by dTDP-glucose 4,6-dehydratase: Mfla_2008.
Step 3: dTDP-4-oxo-6-deoxy-D-glucose <=> dTDP-4-dehydro-beta-L-rhamnose (R06514, EC 5.1.3.13). Catalysed by dTDP-4-dehydrorhamnose 3,5-epimerase: Mfla_2010.
Step 4: dTDP-4-dehydro-beta-L-rhamnose => dTDP-L-rhamnose. dTDP-L-rhamnose + NADP+ <=> dTDP-4-dehydro-beta-L-rhamnose + NADPH + H+ (R02777, EC 1.1.1.133). Catalysed by dTDP-4-dehydrorhamnose reductase: Mfla_2011.

## UDP-MurNAc biosynthesis, anhMurNAc => UDP-MurNAc (module M00996, complete in this genome)
Step 1: 1,6-Anhydro-N-acetyl-beta-muramate => N-Acetylmuramic acid 6-phosphate. ATP + 1,6-Anhydro-N-acetyl-beta-muramate + H2O <=> ADP + N-Acetylmuramic acid 6-phosphate (R12755, EC 2.7.1.170). Catalysed by anhydro-N-acetylmuramic acid kinase: Mfla_0062.
Step 2: N-Acetylmuramic acid 6-phosphate => N-Acetylmuramate. N-Acetylmuramic acid 6-phosphate + H2O <=> N-Acetylmuramate + Orthophosphate (R11785, EC 3.1.3.105). Catalysed by N-acetyl-D-muramate 6-phosphate phosphatase: Mfla_1575.
Step 3: N-Acetylmuramate => N-Acetylmuramic acid alpha-1-phosphate. N-Acetylmuramate + ATP <=> N-Acetylmuramic acid alpha-1-phosphate + ADP (R11024, EC 2.7.1.221). Catalysed by N-acetylmuramate 1-kinase: Mfla_2148.
Step 4: N-Acetylmuramic acid alpha-1-phosphate => UDP-N-acetylmuramate. N-Acetylmuramic acid alpha-1-phosphate + UTP <=> UDP-N-acetylmuramate + Diphosphate (R11025, EC 2.7.7.99). Catalysed by N-acetyl-alpha-D-muramate 1-phosphate uridylyltransferase: Mfla_2147.

## UDP-Glc biosynthesis, Glc => UDP-Glc (module M00549, complete in this genome)
Step 1: alpha-D-Glucose => alpha-D-Glucose 6-phosphate. ATP + alpha-D-Glucose <=> ADP + alpha-D-Glucose 6-phosphate (R01786, EC 2.7.1.2). Catalysed by glucokinase: Mfla_1371.
Step 2: alpha-D-Glucose 6-phosphate => D-Glucose 1-phosphate. D-Glucose 1-phosphate <=> alpha-D-Glucose 6-phosphate (R00959, EC 5.4.2.2). Catalysed by phosphoglucomutase: Mfla_1925; phosphomannomutase / phosphoglucomutase: Mfla_1921.
Step 3: D-Glucose 1-phosphate => UDP-glucose. UTP + D-Glucose 1-phosphate <=> Diphosphate + UDP-glucose (R00289, EC 2.7.7.9). Catalysed by UTP--glucose-1-phosphate uridylyltransferase: Mfla_1279.

## GDP-Man biosynthesis, Fru-6P => GDP-Man (module M01000, complete in this genome)
Step 1: D-Fructose 6-phosphate <=> D-Mannose 6-phosphate. D-Mannose 6-phosphate <=> D-Fructose 6-phosphate (R00772, EC 5.3.1.8). Catalysed by mannose-1-phosphate guanylyltransferase / mannose-6-phosphate isomerase: Mfla_1268, Mfla_2012.
Step 2: D-Mannose 6-phosphate <=> D-Mannose 1-phosphate (R01818, EC 5.4.2.8). Catalysed by phosphomannomutase / phosphoglucomutase: Mfla_1921.
Step 3: D-Mannose 1-phosphate => GDP-mannose. GTP + D-Mannose 1-phosphate <=> Diphosphate + GDP-mannose (R00885, EC 2.7.7.13). Catalysed by mannose-1-phosphate guanylyltransferase / mannose-6-phosphate isomerase: Mfla_1268, Mfla_2012.

## GDP-6-deoxy-Tal biosynthesis, GDP-Man => GDP-6-deoxy-Tal (module M01019, complete in this genome)
Step 1: GDP-mannose => GDP-4-dehydro-6-deoxy-D-mannose. GDP-mannose <=> GDP-4-dehydro-6-deoxy-D-mannose + H2O (R00888, EC 4.2.1.47). Catalysed by GDPmannose 4,6-dehydratase: Mfla_1271.
Step 2: GDP-4-dehydro-6-deoxy-D-mannose => GDP-6-deoxy-D-talose. GDP-6-deoxy-D-talose + NAD+ <=> GDP-4-dehydro-6-deoxy-D-mannose + NADH + H+ (R03396, EC 1.1.1.135). Catalysed by GDP-6-deoxy-D-talose 4-dehydrogenase: Mfla_1272. Alternatively: GDP-6-deoxy-D-talose + NADP+ <=> GDP-4-dehydro-6-deoxy-D-mannose + NADPH + H+ (R03398, EC 1.1.1.135). Catalysed by GDP-6-deoxy-D-talose 4-dehydrogenase: Mfla_1272.

## UDP-Galf biosynthesis, UDP-Glc => UDP-Galf (module M01004, complete in this genome)
Step 1: UDP-glucose <=> UDP-alpha-D-galactose (R00291, EC 5.1.3.2). Catalysed by UDP-glucose 4-epimerase: Mfla_2007.
Step 2: UDP-alpha-D-galactose <=> UDP-alpha-D-galactofuranose (R00505, EC 5.4.99.9). Catalysed by UDP-galactopyranose mutase: Mfla_1194.

## GDP-DDmanHep biosynthesis, sedoheptulose-7P => GDP-DDmanHep (module M01028, partly present)
Step 1: Sedoheptulose 7-phosphate <=> D-glycero-alpha-D-manno-Heptose 7-phosphate (R09769, EC 5.3.1.28). Catalysed by D-sedoheptulose 7-phosphate isomerase: Mfla_0770, Mfla_2284.
Step 2: D-glycero-alpha-D-manno-Heptose 7-phosphate => D-glycero-alpha-D-manno-Heptose 1,7-bisphosphate. Reaction R09770. No gene is listed for this step.
Step 3: D-glycero-alpha-D-manno-Heptose 1,7-bisphosphate => D-glycero-alpha-D-manno-Heptose 1-phosphate. D-glycero-alpha-D-manno-Heptose 1,7-bisphosphate + H2O <=> D-glycero-alpha-D-manno-Heptose 1-phosphate + Orthophosphate (R09771, EC 3.1.3.83). Catalysed by D-glycero-D-manno-heptose 1,7-bisphosphate phosphatase: Mfla_0643.
Step 4: D-glycero-alpha-D-manno-Heptose 1-phosphate => GDP-D-glycero-alpha-D-manno-heptose. Reaction R09772. No gene is listed for this step.

## UDP-QuiNAc biosynthesis, UDP-GlcNAc => UDP-QuiNAc (module M01009, partly present)
Step 1: UDP-N-acetyl-alpha-D-glucosamine => UDP-2-acetamido-4-dehydro-2,6-dideoxyglucose. Reaction R10266. No gene is listed for this step.
Step 2: UDP-2-acetamido-4-dehydro-2,6-dideoxyglucose => UDP-2-acetamido-2,6-dideoxy-alpha-D-glucose. UDP-2-acetamido-4-dehydro-2,6-dideoxyglucose + NADPH + H+ <=> UDP-2-acetamido-2,6-dideoxy-alpha-D-glucose + NADP+ (R12556, EC 1.1.1.426). Catalysed by UDP-N-acetyl-alpha-D-quinovosamine dehydrogenase: Mfla_1276. Alternatively: UDP-2-acetamido-4-dehydro-2,6-dideoxyglucose + NADH + H+ <=> UDP-2-acetamido-2,6-dideoxy-alpha-D-glucose + NAD+ (R12760, EC 1.1.1.426). Catalysed by UDP-N-acetyl-alpha-D-quinovosamine dehydrogenase: Mfla_1276.

## Further reactions
  CDP-4-dehydro-6-deoxy-D-glucose => CDP-4-dehydro-3,6-dideoxy-D-glucose. CDP-4-dehydro-3,6-dideoxy-D-glucose + NAD+ + H2O <=> CDP-4-dehydro-6-deoxy-D-glucose + NADH + H+ (R03391, EC 1.17.1.1). Catalysed by CDP-4-dehydro-6-deoxyglucose reductase, E3: Mfla_0031.
  CDP-4-dehydro-6-deoxy-D-glucose => CDP-4-dehydro-3,6-dideoxy-D-glucose. CDP-4-dehydro-3,6-dideoxy-D-glucose + NADP+ + H2O <=> CDP-4-dehydro-6-deoxy-D-glucose + NADPH + H+ (R03392, EC 1.17.1.1). Catalysed by CDP-4-dehydro-6-deoxyglucose reductase, E3: Mfla_0031.
  D-Glucose 1-phosphate => ADP-glucose. ATP + D-Glucose 1-phosphate <=> Diphosphate + ADP-glucose (R00948, EC 2.7.7.27). Catalysed by glucose-1-phosphate adenylyltransferase: Mfla_1368.
  alpha-D-Glucose 6-phosphate <=> D-Fructose 6-phosphate (R13199, EC 5.3.1.9). Catalysed by glucose-6-phosphate isomerase: Mfla_1325.
  UDP-L-arabinose <=> UDP-L-arabinofuranose (R09009, EC 5.4.99.9). Catalysed by UDP-galactopyranose mutase: Mfla_1194.
  N-Acetyl-D-glucosamine => N-Acetyl-alpha-D-glucosamine 1-phosphate. N-Acetyl-D-glucosamine + ATP <=> N-Acetyl-alpha-D-glucosamine 1-phosphate + ADP (R08968, EC 2.7.1.162, 2.7.1.-). Catalysed by N-acetylmuramate 1-kinase: Mfla_2148.
  D-Fructose => D-Fructose 6-phosphate. ATP + D-Fructose <=> ADP + D-Fructose 6-phosphate (R00760, EC 2.7.1.4). Catalysed by fructokinase: Mfla_2609.

## Modules complete in this genome
  CMP-KDO biosynthesis, ribulose-5P => CMP-KDO (M00063)
  ADP-LDmanHep biosynthesis, sedoheptulose-7P => ADP-LDmanHep (M00064)
  UDP-Glc biosynthesis, Glc => UDP-Glc (M00549)
  dTDP-L-Rha biosynthesis, Glc-1P => dTDP-L-Rha (M00793)
  UDP-GlcNAc biosynthesis, prokaryotes, Fru-6P => UDP-GlcNAc (M00909)
  UDP-MurNAc biosynthesis, Fru-6P => UDP-MurNAc (M00995)
  UDP-MurNAc biosynthesis, anhMurNAc => UDP-MurNAc (M00996)
  UDP-Galf biosynthesis, UDP-Glc => UDP-Galf (M01004)
  GDP-Man biosynthesis, Fru-6P => GDP-Man (M01000)
  GDP-6-deoxy-Tal biosynthesis, GDP-Man => GDP-6-deoxy-Tal (M01019)
